# Fatty acid metabolism - Ignisphaera aggregans
KEGG pathway iag01212
Organism: Ignisphaera aggregans (Prokaryotes > Archaea > Thermoproteota > Ignisphaera)
The steps and any description are KEGG's general ones. This genome's genes are matched to them by orthology.
Class: Pathway map

## Reactions
- 3-Oxohexanoyl-CoA <=> Butanoyl-CoA + Acetyl-CoA. Acetyl-CoA + Butanoyl-CoA <=> CoA + 3-Oxohexanoyl-CoA (R01177, EC 2.3.1.9). Catalysed by acetyl-CoA C-acetyltransferase: Igag_0448.
- Acetoacetyl-CoA <=> Acetyl-CoA. 2 Acetyl-CoA <=> CoA + Acetoacetyl-CoA (R00238, EC 2.3.1.9). Catalysed by acetyl-CoA C-acetyltransferase: Igag_0448.
- Acetyl-CoA => Malonyl-CoA. ATP + Acetyl-CoA + HCO3- <=> ADP + Orthophosphate + Malonyl-CoA (R00742, EC 6.4.1.2). Catalysed by acetyl-CoA carboxylase, biotin carboxylase subunit: Igag_0998.
